One subsystem of S1_minglc_871_04-11-2021 (andreas-wagner-uzh/community-assembly-2022), a genome-scale metabolic model of an organism or community that the file does not name: 3 reactions.
The model file names no subsystems; reactions are grouped by the subsystem or pathway that their identifiers have in BiGG, VMH, KEGG or MetaCyc, so a group may be only a fragment of its pathway.

1. 1,4-beta-D-Glucan glucohydrolase
   H2O + CELB → 2 D-Glucose  (cytosol)

2. beta-D-Glucoside glucohydrolase
   H2O + CELB → 2 beta-D-Glucose  (cytosol)

3. beta-D-Glucose 1-phosphate 1,6-phosphomutase
   beta-D-Glucose 1-phosphate ⇌ beta-D-Glucose 6-phosphate  (cytosol)

Subsystem: Starch and sucrose metabolism